One subsystem of 1287066.3 (emmamglass/PATHGENN), a genome-scale metabolic model of Enterococcus faecalis DENG1: 11 reactions and 17 genes.
The model file names no subsystems; reactions are grouped by the subsystem or pathway that their identifiers have in BiGG, VMH, KEGG or MetaCyc, so a group may be only a fragment of its pathway.
The model names genes by KEGG entries, such as efi:OG1RF_11570. These are probably homologs, not this organism's own genes.

- Glycerophosphoethanolamine + H2O -> Aminoethanol + H+ + Glycerol-3-phosphate in the cytosol. Glycerophosphodiester phosphodiesterase (Glycerophosphoethanolamine) (EC 3.1.4.2, 3.1.4.46), encoded by efi:OG1RF_11570 or efl:EF62_1160 or euz:DVS28_a5011 or efi:OG1RF_11705 or thl:TEH_17970.
- Glycerol-3-phosphate + CDP-diacylglycerol <-> Phosphatidylglycerophosphate + CMP + H+ in the cytosol. CDPdiacylglycerol:sn-glycerol-3-phosphate 3-phosphatidyltransferase (EC 2.7.8.5), encoded by efa:EF3148.
- H2O + Phosphatidylglycerophosphate <-> Phosphate + Phosphatidylglycerol in the cytosol. Phosphatidylglycerophosphate phosphohydrolase (EC 3.1.3.27), encoded by bpu:BPUM_2891.
- 2 Phosphatidylglycerol <-> Cardiolipin + Glycerol in the cytosol. cardiolipin synthase (EC 2.7.8.-), encoded by efa:EF0631 or anr:Ana3638_18280 or efl:EF62_1990.
- CTP + Glycerol-3-phosphate <-> CDPglycerol + PPi in the cytosol. CTP:sn-glycerol-3-phosphate cytidylyltransferase (EC 2.7.7.39), encoded by efn:DENG_02216.
- NAD + Glycerol-3-phosphate <-> NADH + H+ + Glycerone-phosphate in the cytosol. 1.1.1.8-RXN (EC 1.1.1.94), encoded by efa:EF1747.
- NADP + Glycerol-3-phosphate <-> NADPH + H+ + Glycerone-phosphate in the cytosol. Glycerol-3-Phosphate Dehydrogenase (Nad(P)+)-(Nadp) (EC 1.1.1.94), encoded by efa:EF1747.
- O2 + Glycerol-3-phosphate -> H2O2 + Glycerone-phosphate in the cytosol. Glycerol-3-Phosphate Oxidase (EC 1.1.3.21), encoded by efi:OG1RF_11591.
- Aminoethanol -> NH3 + Acetaldehyde in the cytosol. Ethanolamine Ammonia-Lyase (Acetaldehyde-Forming) (EC 4.3.1.7), encoded by efn:DENG_01800 or efa:EF1627 or efa:EF1629.
- Glycerophosphocholine + H2O -> Choline + H+ + Glycerol-3-phosphate in the cytosol. Sn-Glycero-3-Phosphocholine Glycerophosphohydrolase (EC 3.1.4.2, 3.1.4.46), encoded by efi:OG1RF_11570 or efl:EF62_1160 or euz:DVS28_a5011 or efi:OG1RF_11705 or thl:TEH_17970.
- CTP + 1,2-diacyl-sn-glycerol 3-phosphate <-> PPi + CDP-diacylglycerol in the cytosol. CTP:phosphatidate cytidyltransferase (EC 2.7.7.41), encoded by efa:EF2494.

Genes: efa:EF3148, efn:DENG_02216, efa:EF0631, anr:Ana3638_18280, efl:EF62_1990, efa:EF1747, efi:OG1RF_11570, efl:EF62_1160, euz:DVS28_a5011, efi:OG1RF_11705, thl:TEH_17970, efn:DENG_01800, efa:EF1627, efa:EF1629, efi:OG1RF_11591, efa:EF2494, bpu:BPUM_2891

Subsystem: Glycerophospholipid metabolism